# Biosynthesis of secondary metabolites - Pseudomonas aeruginosa RP73 (part 2 of 3)
KEGG pathway prp01110
Organism: Pseudomonas aeruginosa RP73 (Prokaryotes > Bacteria > other Gammaproteobacteria > Pseudomonas)
Derived from the reference map by orthology, which does not show that the pathway is active here.

[Cysteine biosynthesis, serine => cysteine (module M00021, complete in this genome)]
(2) O-Acetyl-L-serine + Hydrogen sulfide <=> L-Cysteine. O-Acetyl-L-serine + Hydrogen sulfide <=> L-Cysteine + Acetate (R00897, EC 2.5.1.47). Catalysed by cysteine synthase: M062_05780, M062_14370.

[C5 isoprenoid biosynthesis, non-mevalonate pathway (module M00096, partly present)]
(1) D-Glyceraldehyde 3-phosphate + Pyruvate <=> 1-Deoxy-D-xylulose 5-phosphate. Pyruvate + D-Glyceraldehyde 3-phosphate <=> 1-Deoxy-D-xylulose 5-phosphate + CO2 (R05636, EC 2.2.1.7). Catalysed by 1-deoxy-D-xylulose-5-phosphate synthase: M062_21340.
(2) 1-Deoxy-D-xylulose 5-phosphate <=> 2-C-Methyl-D-erythritol 4-phosphate. 2-C-Methyl-D-erythritol 4-phosphate + NADP+ <=> 1-Deoxy-D-xylulose 5-phosphate + NADPH + H+ (R05688, EC 1.1.1.267). Catalysed by 1-deoxy-D-xylulose-5-phosphate reductoisomerase: M062_19310.
(3) 2-C-Methyl-D-erythritol 4-phosphate <=> 4-(Cytidine 5'-diphospho)-2-C-methyl-D-erythritol. 2-C-Methyl-D-erythritol 4-phosphate + CTP <=> 4-(Cytidine 5'-diphospho)-2-C-methyl-D-erythritol + Diphosphate (R05633, EC 2.7.7.60). Catalysed by 2-C-methyl-D-erythritol 4-phosphate cytidylyltransferase: ispD (M062_19225).
(4) 4-(Cytidine 5'-diphospho)-2-C-methyl-D-erythritol <=> 2-Phospho-4-(cytidine 5'-diphospho)-2-C-methyl-D-erythritol. 4-(Cytidine 5'-diphospho)-2-C-methyl-D-erythritol + ATP <=> 2-Phospho-4-(cytidine 5'-diphospho)-2-C-methyl-D-erythritol + ADP (R05634, EC 2.7.1.148). Catalysed by 4-diphosphocytidyl-2-C-methyl-D-erythritol kinase: ipk (M062_24585).
(5) 2-Phospho-4-(cytidine 5'-diphospho)-2-C-methyl-D-erythritol <=> 2-C-Methyl-D-erythritol 2,4-cyclodiphosphate. 2-Phospho-4-(cytidine 5'-diphospho)-2-C-methyl-D-erythritol <=> 2-C-Methyl-D-erythritol 2,4-cyclodiphosphate + CMP (R05637, EC 4.6.1.12). Catalysed by 2-C-methyl-D-erythritol 2,4-cyclodiphosphate synthase: ispF (M062_19195).
(6) 2-C-Methyl-D-erythritol 2,4-cyclodiphosphate <=> 1-Hydroxy-2-methyl-2-butenyl 4-diphosphate. 2-C-Methyl-D-erythritol 2,4-cyclodiphosphate + 2 Reduced ferredoxin <=> 1-Hydroxy-2-methyl-2-butenyl 4-diphosphate + H2O + 2 Oxidized ferredoxin (R08689, EC 1.17.7.1). Catalysed by (E)-4-hydroxy-3-methylbut-2-enyl-diphosphate synthase: M062_20100. Alternatively: 1-Hydroxy-2-methyl-2-butenyl 4-diphosphate + H2O + Oxidized flavodoxin <=> 2-C-Methyl-D-erythritol 2,4-cyclodiphosphate + Reduced flavodoxin (R10859, EC 1.17.7.3). Catalysed by (E)-4-hydroxy-3-methylbut-2-enyl-diphosphate synthase: M062_20100.
(7) 1-Hydroxy-2-methyl-2-butenyl 4-diphosphate <=> Isopentenyl diphosphate. 1-Hydroxy-2-methyl-2-butenyl 4-diphosphate + 2 Reduced ferredoxin + 2 H+ <=> Isopentenyl diphosphate + 2 Oxidized ferredoxin + H2O (R05884, EC 1.17.7.4). Catalysed by 4-hydroxy-3-methylbut-2-en-1-yl diphosphate reductase: M062_23995.
(8) Isopentenyl diphosphate <=> Dimethylallyl diphosphate. Reaction R01123. No gene is listed for this step.

[Lysine biosynthesis, DAP aminotransferase pathway, aspartate => lysine (module M00527, partly present)]
(1) L-Aspartate <=> 4-Phospho-L-aspartate. Reaction R00480 (M062_04410), as in step 1 of module M00018.
(2) 4-Phospho-L-aspartate <=> L-Aspartate 4-semialdehyde. Reaction R02291 (M062_16660), as in step 2 of module M00018.
(3) L-Aspartate 4-semialdehyde <=> (2S,4S)-4-Hydroxy-2,3,4,5-tetrahydrodipicolinate. L-Aspartate 4-semialdehyde + Pyruvate <=> (2S,4S)-4-Hydroxy-2,3,4,5-tetrahydrodipicolinate + H2O (R10147, EC 4.3.3.7). Catalysed by 4-hydroxy-tetrahydrodipicolinate synthase: M062_01095, M062_05500, M062_22070.
(4) (2S,4S)-4-Hydroxy-2,3,4,5-tetrahydrodipicolinate <=> 2,3,4,5-Tetrahydrodipicolinate. 2,3,4,5-Tetrahydrodipicolinate + NAD+ + H2O <=> (2S,4S)-4-Hydroxy-2,3,4,5-tetrahydrodipicolinate + NADH + H+ (R04198, EC 1.17.1.8). Catalysed by 4-hydroxy-tetrahydrodipicolinate reductase: M062_25090. Alternatively: 2,3,4,5-Tetrahydrodipicolinate + NADP+ + H2O <=> (2S,4S)-4-Hydroxy-2,3,4,5-tetrahydrodipicolinate + NADPH + H+ (R04199, EC 1.17.1.8). Catalysed by 4-hydroxy-tetrahydrodipicolinate reductase: M062_25090.
(5) 2,3,4,5-Tetrahydrodipicolinate <=> LL-2,6-Diaminoheptanedioate. Reaction R07613. No gene is listed for this step.
(6) LL-2,6-Diaminoheptanedioate <=> meso-2,6-Diaminoheptanedioate (R02735, EC 5.1.1.7). Catalysed by diaminopimelate epimerase: dapF (M062_27815).
(7) meso-2,6-Diaminoheptanedioate <=> L-Lysine. meso-2,6-Diaminoheptanedioate <=> L-Lysine + CO2 (R00451, EC 4.1.1.20). Catalysed by diaminopimelate decarboxylase: M062_27810.

[Glyoxylate cycle (module M00012, partly present)]
(1) Acetyl-CoA + Oxaloacetate <=> Citrate. Citrate + CoA <=> Acetyl-CoA + H2O + Oxaloacetate (R00351, EC 2.3.3.1, 2.3.3.5). Catalysed by citrate synthase: gltA (M062_08435); 2-methylcitrate synthase: M062_03875.
(2) Citrate <=> cis-Aconitate. Citrate <=> cis-Aconitate + H2O (R01325, EC 4.2.1.3). Catalysed by aconitate hydratase: M062_08340; aconitate hydratase 2 / 2-methylisocitrate dehydratase: M062_09315.
(3) cis-Aconitate <=> Isocitrate. Isocitrate <=> cis-Aconitate + H2O (R01900, EC 4.2.1.3). Catalysed by aconitate hydratase: M062_08340; aconitate hydratase 2 / 2-methylisocitrate dehydratase: M062_09315.
(4) Isocitrate <=> Glyoxylate. Isocitrate <=> Succinate + Glyoxylate (R00479, EC 4.1.3.1). Catalysed by isocitrate/methylisocitrate lyase: M062_13990.
(5) Acetyl-CoA + Glyoxylate <=> (S)-Malate. (S)-Malate + CoA <=> Acetyl-CoA + H2O + Glyoxylate (R00472, EC 2.3.3.9). Catalysed by malate synthase: M062_02415.
(6) (S)-Malate <=> Oxaloacetate. Reaction R00342. No gene is listed for this step.

[Trehalose biosynthesis, D-glucose-1P => trehalose (module M00565, partly present)]
(1) D-Glucose 1-phosphate <=> ADP-glucose. Reaction R00948. No gene is listed for this step.
(2) ADP-glucose <=> Amylose. ADP-glucose + Amylose <=> ADP + Amylose (R02421, EC 2.4.1.21). Catalysed by starch synthase: M062_11225.
(3) Amylose <=> Starch (R02110, EC 2.4.1.18). Catalysed by 1,4-alpha-glucan branching enzyme: M062_11165.
(4) Starch <=> Maltodextrin. Starch + n H2O <=> (n+1) Maltodextrin (R11261, EC 3.2.1.68). Catalysed by isoamylase: M062_11200.
(5) Maltodextrin <=> 1-alpha-D-[(1->4)-alpha-D-Glucosyl](n-1)-alpha-D-glucopyranoside (R01824, EC 5.4.99.15). Catalysed by (1->4)-alpha-D-glucan 1-alpha-D-glucosylmutase: M062_11210.
(6) 1-alpha-D-[(1->4)-alpha-D-Glucosyl](n-1)-alpha-D-glucopyranoside <=> alpha,alpha-Trehalose. 1-alpha-D-[(1->4)-alpha-D-Glucosyl](n-1)-alpha-D-glucopyranoside + H2O <=> alpha,alpha-Trehalose + Maltodextrin (R11256, EC 3.2.1.141). Catalysed by maltooligosyltrehalose trehalohydrolase: M062_11220.

[Ornithine-ammonia cycle (module M00978, partly present)]
(1) Ammonia <=> L-Glutamine. ATP + L-Glutamate + Ammonia <=> ADP + Orthophosphate + L-Glutamine (R00253, EC 6.3.1.2). Catalysed by glutamine synthetase: M062_01460, M062_01470, M062_08360, M062_10615, M062_17920, glnA (M062_26940), M062_29005, M062_29075.
(2) L-Glutamine <=> Carbamoyl phosphate. 2 ATP + L-Glutamine + HCO3- + H2O <=> 2 ADP + Orthophosphate + L-Glutamate + Carbamoyl phosphate (R00575, EC 6.3.5.5). Catalysed by carbamoyl-phosphate synthase large subunit: carB (M062_25075); carbamoyl-phosphate synthase small subunit: M062_25085.
(3) Carbamoyl phosphate <=> L-Citrulline. Carbamoyl phosphate + L-Ornithine <=> Orthophosphate + L-Citrulline (R01398, EC 2.1.3.3). Catalysed by ornithine carbamoyltransferase: M062_18740, M062_27275.
(4) L-Citrulline <=> N-(L-Arginino)succinate. ATP + L-Citrulline + L-Aspartate <=> AMP + Diphosphate + N-(L-Arginino)succinate (R01954, EC 6.3.4.5). Catalysed by argininosuccinate synthase: M062_18680.
(5) N-(L-Arginino)succinate <=> L-Arginine. N-(L-Arginino)succinate <=> Fumarate + L-Arginine (R01086, EC 4.3.2.1). Catalysed by argininosuccinate lyase: M062_27740.
(6) L-Arginine <=> CO2 + Ammonia. Reaction R13308. No gene is listed for this step.

[C10-C20 isoprenoid biosynthesis, bacteria (module M00364, partly present)]
(1) Dimethylallyl diphosphate + Isopentenyl diphosphate <=> Geranyl diphosphate. Dimethylallyl diphosphate + Isopentenyl diphosphate <=> Diphosphate + Geranyl diphosphate (R01658, EC 2.5.1.1). Catalysed by geranylgeranyl diphosphate synthase, type II: M062_21335.
(2) Geranyl diphosphate + Isopentenyl diphosphate <=> trans,trans-Farnesyl diphosphate. Geranyl diphosphate + Isopentenyl diphosphate <=> Diphosphate + trans,trans-Farnesyl diphosphate (R02003, EC 2.5.1.10). Catalysed by geranylgeranyl diphosphate synthase, type II: M062_21335.
(3) trans,trans-Farnesyl diphosphate + Isopentenyl diphosphate <=> Geranylgeranyl diphosphate. trans,trans-Farnesyl diphosphate + Isopentenyl diphosphate <=> Diphosphate + Geranylgeranyl diphosphate (R02061, EC 2.5.1.29). Catalysed by geranylgeranyl diphosphate synthase, type II: M062_21335.

[Further reactions]
- 3-Oxo-OPC8-CoA <=> OPC6-CoA. OPC6-CoA + Acetyl-CoA <=> CoA + 3-Oxo-OPC8-CoA (R07891, EC 2.3.1.16). Catalysed by acetyl-CoA acyltransferase: M062_15740, fadA (M062_16115), M062_18430.
- 3-Oxo-OPC6-CoA <=> OPC4-CoA. OPC4-CoA + Acetyl-CoA <=> CoA + 3-Oxo-OPC6-CoA (R07895, EC 2.3.1.16). Catalysed by acetyl-CoA acyltransferase: M062_15740, fadA, M062_18430.
- 3-Oxo-OPC4-CoA <=> (+)-7-Isojasmonic acid CoA. (+)-7-Isojasmonic acid CoA + Acetyl-CoA <=> CoA + 3-Oxo-OPC4-CoA (R07899, EC 2.3.1.16). Catalysed by acetyl-CoA acyltransferase: M062_15740, fadA, M062_18430.
- Acetyl-CoA <=> Acetoacetyl-CoA. 2 Acetyl-CoA <=> CoA + Acetoacetyl-CoA (R00238, EC 2.3.1.16, 2.3.1.9). Catalysed by acetyl-CoA C-acetyltransferase: M062_09060, M062_10430, M062_13275, M062_20760; acetyl-CoA acyltransferase: M062_15740, fadA, M062_18430.
- trans-Anhydromevalonate 5-phosphate <=> Isopentenyl phosphate. trans-Anhydromevalonate 5-phosphate <=> Isopentenyl phosphate + CO2 (R12895, EC 4.1.1.126). Catalysed by flavin prenyltransferase: M062_21220.
- Chorismate <=> Isochorismate (R01717, EC 5.4.4.2). Catalysed by salicylate biosynthesis isochorismate synthase: M062_22285.
- 1,4-Dihydroxy-2-naphthoyl-CoA <=> 1,4-Dihydroxy-2-naphthoate. 1,4-Dihydroxy-2-naphthoyl-CoA + H2O <=> 1,4-Dihydroxy-2-naphthoate + CoA (R07262, EC 3.1.2.28). Catalysed by 1,4-dihydroxy-2-naphthoyl-CoA hydrolase: M062_08620.
- 2-Phosphoglycolate <=> Glycolate. 2-Phosphoglycolate + H2O <=> Glycolate + Orthophosphate (R01334, EC 3.1.3.18). Catalysed by phosphoglycolate phosphatase: M062_00340, M062_03055, M062_15915.
- Glycolate + Oxygen <=> Glyoxylate + Hydrogen peroxide (R00475, EC 1.1.3.15). Catalysed by glycolate dehydrogenase FAD-linked subunit: M062_28200; glycolate dehydrogenase FAD-binding subunit: glcE (M062_28195); glycolate dehydrogenase iron-sulfur subunit: glcF (M062_28190).
- Hydrogen peroxide <=> Oxygen. 2 Hydrogen peroxide <=> Oxygen + 2 H2O (R00009, EC 1.11.1.6). Catalysed by catalase: katE (M062_11135), M062_22310, M062_24285.
- Glyoxylate + L-Glutamate <=> 2-Oxoglutarate + Glycine. Glycine + 2-Oxoglutarate <=> Glyoxylate + L-Glutamate (R00372, EC 2.6.1.-). Catalysed by 2-aminoadipate transaminase: M062_08805.
- Glycine <=> L-Serine. 5,10-Methylenetetrahydrofolate + Glycine + H2O <=> Tetrahydrofolate + L-Serine (R00945, EC 2.1.2.1). Catalysed by glycine hydroxymethyltransferase: glyA (M062_12755), glyA (M062_24230), glyA (M062_28530).
- Hydroxypyruvate <=> D-Glycerate. D-Glycerate + NAD+ <=> Hydroxypyruvate + NADH + H+ (R01388, EC 1.1.1.29, 1.1.1.81). Catalysed by glycerate dehydrogenase: M062_24360; glyoxylate/hydroxypyruvate/2-ketogluconate reductase: M062_20615.
- Hydroxypyruvate <=> D-Glycerate. D-Glycerate + NADP+ <=> Hydroxypyruvate + NADPH + H+ (R01392, EC 1.1.1.79, 1.1.1.81). Catalysed by glyoxylate/hydroxypyruvate/2-ketogluconate reductase: M062_20615.
- Glycine <=> Ammonia. Glycine + Tetrahydrofolate + NAD+ <=> 5,10-Methylenetetrahydrofolate + Ammonia + CO2 + NADH + H+ (R01221, EC 1.4.1.27). Catalysed by glycine cleavage system P protein (glycine dehydrogenase): M062_12760, M062_27485; dihydrolipoyl dehydrogenase: M062_08470, M062_11770, M062_25490; glycine cleavage system T protein (aminomethyltransferase): gcvT (M062_12745), gcvT (M062_27495); glycine cleavage system H protein: M062_12765, M062_25280, M062_27490.
- Demethylmenaquinol <=> Menaquinol. Demethylmenaquinol + S-Adenosyl-L-methionine <=> Menaquinol + S-Adenosyl-L-homocysteine (R09736, EC 2.1.1.163). Catalysed by demethylmenaquinone methyltransferase / 2-methoxy-6-polyprenyl-1,4-benzoquinol methylase: ubiE.
- D-Fructose 6-phosphate <=> D-Mannose 6-phosphate. D-Mannose 6-phosphate <=> D-Fructose 6-phosphate (R00772, EC 5.3.1.8). Catalysed by mannose-1-phosphate guanylyltransferase / mannose-6-phosphate isomerase: M062_11680, M062_18810, M062_28725.
- D-Mannose 6-phosphate <=> D-Mannose 1-phosphate (R01818, EC 5.4.2.8). Catalysed by phosphomannomutase / phosphoglucomutase: M062_28035.
- D-Mannose 1-phosphate <=> GDP-mannose. GTP + D-Mannose 1-phosphate <=> Diphosphate + GDP-mannose (R00885, EC 2.7.7.13). Catalysed by mannose-1-phosphate guanylyltransferase / mannose-6-phosphate isomerase: M062_11680, M062_18810, M062_28725.
- Anthraniloyl-CoA <=> 2-Methylquinolin-4-ol. Anthraniloyl-CoA + 2 Malonyl-CoA <=> 2-Methylquinolin-4-ol + 3 CO2 + 3 CoA (R12049, EC 2.3.1.-). Catalysed by acyl carrier protein: M062_09775, acpP (M062_15875), M062_17810.
- Indoleglycerol phosphate <=> Indole. Indoleglycerol phosphate <=> Indole + D-Glyceraldehyde 3-phosphate (R02340, EC 4.2.1.20). Catalysed by tryptophan synthase alpha chain: trpA; tryptophan synthase beta chain: M062_00180.
- L-Methionine <=> S-Adenosyl-L-methionine. Orthophosphate + Diphosphate + S-Adenosyl-L-methionine <=> ATP + L-Methionine + H2O (R00177, EC 2.5.1.6). Catalysed by S-adenosylmethionine synthetase: M062_02740.
- L-4-Hydroxyphenylglycine + L-Arginine + L-Serine <=> Nocardicin G. 5 ATP + 3 L-4-Hydroxyphenylglycine + L-Arginine + L-Serine + H2O <=> 5 AMP + 5 Diphosphate + Nocardicin G + L-4-Hydroxyphenylglycyl-L-arginine (R10880). Catalysed by MbtH protein: M062_12585.
- Siroheme <=> 12,18-Didecarboxysiroheme. Siroheme <=> 12,18-Didecarboxysiroheme + 2 CO2 (R12000, EC 4.1.1.111). Catalysed by siroheme decarboxylase: M062_02560, M062_02565, M062_02570, M062_02575.
- L-Arogenate <=> L-Phenylalanine. L-Arogenate <=> L-Phenylalanine + H2O + CO2 (R00691, EC 4.2.1.51, 4.2.1.91). Catalysed by cyclohexadienyl dehydratase: M062_18535; chorismate mutase / prephenate dehydratase: M062_16910.
- 3-Dehydroshikimate <=> 3,4-Dihydroxybenzoate. 3-Dehydroshikimate <=> 3,4-Dihydroxybenzoate + H2O (R01627, EC 4.2.1.118). Catalysed by 3-dehydroshikimate dehydratase: M062_01190.
- L-Glutamate + L-Cysteine => gamma-L-Glutamyl-L-cysteine. ATP + L-Glutamate + L-Cysteine <=> ADP + Orthophosphate + gamma-L-Glutamyl-L-cysteine (R00894, EC 6.3.2.2). Catalysed by glutamate---cysteine ligase: M062_27435.
- trans,trans-Farnesyl diphosphate <=> di-trans,poly-cis-Undecaprenyl diphosphate. trans,trans-Farnesyl diphosphate + 8 Isopentenyl diphosphate <=> di-trans,poly-cis-Undecaprenyl diphosphate + 8 Diphosphate (R06447, EC 2.5.1.31). Catalysed by undecaprenyl diphosphate synthase: M062_19320.
- trans,trans-Farnesyl diphosphate <=> all-trans-Octaprenyl diphosphate. trans,trans-Farnesyl diphosphate + 5 Isopentenyl diphosphate <=> all-trans-Octaprenyl diphosphate + 5 Diphosphate (R09248, EC 2.5.1.90). Catalysed by octaprenyl-diphosphate synthase: M062_24055.
- Acyl-carrier protein + Malonyl-CoA <=> Malonyl-[acyl-carrier protein]. Malonyl-CoA + Acyl-carrier protein <=> CoA + Malonyl-[acyl-carrier protein] (R01626, EC 2.3.1.39). Catalysed by [acyl-carrier-protein] S-malonyltransferase: M062_15885.
- Acetyl-CoA <=> Malonyl-CoA. ATP + Acetyl-CoA + HCO3- <=> ADP + Orthophosphate + Malonyl-CoA (R00742, EC 6.4.1.2). Catalysed by acetyl-CoA carboxylase, biotin carboxylase subunit: M062_02475, M062_25585; acetyl-CoA carboxylase carboxyl transferase subunit alpha: M062_19255; acetyl-CoA carboxylase carboxyl transferase subunit beta: M062_16635; acetyl-CoA carboxylase biotin carboxyl carrier protein: M062_02470, M062_25580.
- Acetaldehyde <=> Acetate. Acetaldehyde + NAD+ + H2O <=> Acetate + NADH + H+ (R00710, EC 1.2.1.3). Catalysed by aldehyde dehydrogenase (NAD+): M062_25845.
- Acetate <=> Acetyl-CoA. ATP + Acetate + CoA <=> AMP + Diphosphate + Acetyl-CoA (R00235, EC 6.2.1.1). Catalysed by acetyl-CoA synthetase: M062_04325, M062_13285, M062_24950.
- Propanoyl-CoA + Acetyl-CoA <=> 2-Methylacetoacetyl-CoA. Propanoyl-CoA + Acetyl-CoA <=> CoA + 2-Methylacetoacetyl-CoA (R00927, EC 2.3.1.16). Catalysed by acetyl-CoA acyltransferase: M062_15740, fadA, M062_18430.
- Acetaldehyde <=> Acetate. Acetaldehyde + NADP+ + H2O <=> Acetate + NADPH + H+ (R00711, EC 1.2.1.-). Catalysed by aldehyde dehydrogenase: M062_21230.
- Malonyl-CoA <=> Dodecanoyl-[acyl-carrier protein]. Malonyl-CoA + Acetyl-CoA <=> Dodecanoyl-[acyl-carrier protein] (R11671). Catalysed by 3-oxoacyl-[acyl-carrier protein] reductase: M062_00915, M062_07870, fabG (M062_15880), M062_21565, fabG (M062_23130), M062_25230, M062_29085; enoyl-[acyl-carrier protein] reductase I: M062_09450; [acyl-carrier-protein] S-malonyltransferase: M062_15885.
- 4-Hydroxybenzoyl-CoA <=> 4-Hydroxybenzoate. 4-Hydroxybenzoyl-CoA + H2O <=> 4-Hydroxybenzoate + CoA (R01301, EC 3.1.2.23). Catalysed by 4-hydroxybenzoyl-CoA thioesterase: M062_04760.
- L-Aspartate <=> Oxaloacetate. L-Aspartate + 2-Oxoglutarate <=> Oxaloacetate + L-Glutamate (R00355, EC 2.6.1.1). Catalysed by aspartate aminotransferase: M062_04240.
- Oxaloacetate <=> Phosphoenolpyruvate. ATP + Oxaloacetate <=> ADP + Phosphoenolpyruvate + CO2 (R00341, EC 4.1.1.49). Catalysed by phosphoenolpyruvate carboxykinase (ATP): M062_27380.
- Pyruvate <=> Phosphoenolpyruvate. ATP + Pyruvate + H2O <=> AMP + Phosphoenolpyruvate + Orthophosphate (R00199, EC 2.7.9.2). Catalysed by pyruvate, water dikinase: M062_09230.
- Pyruvate <=> Phosphoenolpyruvate. ATP + Pyruvate <=> ADP + Phosphoenolpyruvate (R00200, EC 2.7.1.40). Catalysed by pyruvate kinase: M062_08015, M062_22820.
- Pyruvate <=> Acetyl-CoA. Pyruvate + CoA + NAD+ <=> Acetyl-CoA + CO2 + NADH + H+ (R00209, EC 1.2.1.104). Catalysed by pyruvate dehydrogenase E1 component: aceE (M062_26435); dihydrolipoyl dehydrogenase: M062_08470, M062_11770, M062_25490; pyruvate dehydrogenase E2 component (dihydrolipoyllysine-residue acetyltransferase): M062_21890, M062_26440.
- 4-Coumarate <=> 4-Hydroxystyrene. 4-Coumarate <=> 4-Hydroxystyrene + CO2 (R02952, EC 4.1.1.102). Catalysed by flavin prenyltransferase: M062_21220.
- Dopamine <=> 3,4-Dihydroxyphenylacetaldehyde. Dopamine + H2O + Oxygen <=> 3,4-Dihydroxyphenylacetaldehyde + Ammonia + Hydrogen peroxide (R04300, EC 1.4.3.4). Catalysed by monoamine oxidase: M062_02115.
- L-Tyrosine <=> 3-(4-Hydroxyphenyl)pyruvate. L-Tyrosine + 2-Oxoglutarate <=> 3-(4-Hydroxyphenyl)pyruvate + L-Glutamate (R00734, EC 2.6.1.1, 2.6.1.57, 2.6.1.9). Catalysed by aspartate aminotransferase: M062_04240; histidinol-phosphate aminotransferase: M062_13160, M062_16905, M062_23420; aromatic-amino-acid transaminase: M062_16790.
- Dimethylallyl diphosphate <=> tRNA containing 6-isopentenyladenosine. Dimethylallyl diphosphate + tRNA adenine <=> Diphosphate + tRNA containing 6-isopentenyladenosine (R01122, EC 2.5.1.75). Catalysed by tRNA dimethylallyltransferase: miaA (M062_26080).
- Dimethylallyl diphosphate <=> 1-Hydroxy-2-methyl-2-butenyl 4-diphosphate. Dimethylallyl diphosphate + 2 Oxidized ferredoxin + H2O <=> 1-Hydroxy-2-methyl-2-butenyl 4-diphosphate + 2 Reduced ferredoxin + 2 H+ (R08210, EC 1.17.7.4). Catalysed by 4-hydroxy-3-methylbut-2-en-1-yl diphosphate reductase: M062_23995.
- Menaquinone <=> Menaquinol. Menaquinone + H+ + NADH <=> Menaquinol + NAD+ (R02964, EC 1.6.5.2). Catalysed by NAD(P)H dehydrogenase (quinone): M062_04150, M062_06630, M062_06635, M062_26230; NAD(P)H dehydrogenase (quinone): M062_04660.
- (1R,6R)-1,4,5,5a,6,9-Hexahydrophenazine-1,6-dicarboxylate <=> (1R,10aS)-1,4,10,10a-Tetrahydrophenazine-1,6-dicarboxylate. (1R,6R)-1,4,5,5a,6,9-Hexahydrophenazine-1,6-dicarboxylate + Oxygen <=> (1R,10aS)-1,4,10,10a-Tetrahydrophenazine-1,6-dicarboxylate + Hydrogen peroxide (R11489, EC 1.10.3.16). Catalysed by dihydrophenazinedicarboxylate synthase: M062_09945, M062_22210.
- (1R,10aS)-1,4,10,10a-Tetrahydrophenazine-1,6-dicarboxylate <=> (5aS)-5,5a-Dihydrophenazine-1,6-dicarboxylate. (1R,10aS)-1,4,10,10a-Tetrahydrophenazine-1,6-dicarboxylate + Oxygen <=> (5aS)-5,5a-Dihydrophenazine-1,6-dicarboxylate + Hydrogen peroxide (R11490, EC 1.10.3.16). Catalysed by dihydrophenazinedicarboxylate synthase: M062_09945, M062_22210.
- Phenazine-1-carboxylate <=> 1-Hydroxyphenazine. Phenazine-1-carboxylate + NADH + Oxygen + H+ <=> 1-Hydroxyphenazine + NAD+ + CO2 + H2O (R11578, EC 1.14.13.218). Catalysed by 5-methylphenazine-1-carboxylate 1-monooxygenase: M062_22220.
- 2,3-Dihydroxybenzoate <=> Enterochelin. 6 ATP + 3 2,3-Dihydroxybenzoate + 3 L-Serine <=> Enterochelin + 6 AMP + 6 Diphosphate (R07644, EC 6.3.2.14). Catalysed by enterobactin synthetase component D / holo-[acyl-carrier protein] synthase: M062_06340.
- Isochorismate <=> Salicylate. Isochorismate <=> Salicylate + Pyruvate (R06602, EC 4.2.99.21). Catalysed by isochorismate pyruvate lyase: M062_22280.
- Phylloquinol <=> Phylloquinone. Phylloquinone + NADH + H+ <=> Phylloquinol + NAD+ (R03816, EC 1.6.5.2). Catalysed by NAD(P)H dehydrogenase (quinone): M062_04150, M062_06630, M062_06635, M062_26230; NAD(P)H dehydrogenase (quinone): M062_04660.
- Diacetyl <=> (S)-Acetoin. Diacetyl + NADH + H+ <=> (S)-Acetoin + NAD+ (R09078, EC 1.1.1.304). Catalysed by meso-butanediol dehydrogenase / (S,S)-butanediol dehydrogenase / diacetyl reductase: M062_21870.
- L-Valine <=> 3-Methyl-2-oxobutanoic acid. L-Valine + Pyruvate <=> 3-Methyl-2-oxobutanoic acid + L-Alanine (R01215, EC 2.6.1.66). Catalysed by alanine-synthesizing transaminase: M062_15165.
- L-Valine <=> 3-Methyl-2-oxobutanoic acid. L-Valine + H2O + NAD+ <=> 3-Methyl-2-oxobutanoic acid + Ammonia + NADH + H+ (R01434, EC 1.4.1.9). Catalysed by leucine dehydrogenase: M062_18245.
- L-Isoleucine <=> (S)-3-Methyl-2-oxopentanoic acid. L-Isoleucine + NAD+ + H2O <=> (S)-3-Methyl-2-oxopentanoic acid + Ammonia + NADH + H+ (R02196, EC 1.4.1.9). Catalysed by leucine dehydrogenase: M062_18245.
- 2-Oxoglutarate <=> Succinyl-CoA. 2-Oxoglutarate + CoA + NAD+ <=> Succinyl-CoA + CO2 + NADH + H+ (R08549, EC 1.2.1.105). Catalysed by 2-oxoglutarate dehydrogenase E1 component: M062_08460; dihydrolipoyl dehydrogenase: M062_08470, M062_11770, M062_25490; 2-oxoglutarate dehydrogenase E2 component (dihydrolipoamide succinyltransferase): M062_08465.
- L-Glutamate <=> 2-Oxoglutarate. 2 L-Glutamate + NADP+ <=> L-Glutamine + 2-Oxoglutarate + NADPH + H+ (R00114, EC 1.4.1.13). Catalysed by glutamate synthase (NADPH) large chain: gltB (M062_26540); glutamate synthase (NADPH) small chain: M062_26535.
- L-Glutamate <=> L-Glutamyl 5-phosphate. ATP + L-Glutamate <=> ADP + L-Glutamyl 5-phosphate (R00239, EC 2.7.2.11). Catalysed by glutamate 5-kinase: M062_24035.
- L-Glutamate <=> N-Acetyl-L-glutamate. Acetyl-CoA + L-Glutamate <=> CoA + N-Acetyl-L-glutamate (R00259, EC 2.3.1.1). Catalysed by glutamate N-acetyltransferase / amino-acid N-acetyltransferase: argJ (M062_23195); amino-acid N-acetyltransferase: M062_27440; N-acetylglutamate synthase: M062_23860.
- N-Acetyl-L-glutamate <=> N-Acetyl-L-glutamate 5-phosphate. ATP + N-Acetyl-L-glutamate <=> ADP + N-Acetyl-L-glutamate 5-phosphate (R02649, EC 2.7.2.8). Catalysed by acetylglutamate kinase: M062_28040.
- L-Glutamate + L-Aspartate 4-semialdehyde <=> 2-Oxoglutarate + L-2,4-Diaminobutanoate (R06977, EC 2.6.1.76). Catalysed by diaminobutyrate-2-oxoglutarate transaminase: M062_11565, M062_12590.
- Uroporphyrinogen I <=> Coproporphyrinogen I. Uroporphyrinogen I <=> Coproporphyrinogen I + 4 CO2 (R04972, EC 4.1.1.37). Catalysed by uroporphyrinogen decarboxylase: hemE.
- Protoporphyrin <=> Magnesium protoporphyrin. ATP + Protoporphyrin + Magnesium cation + H2O <=> ADP + Orthophosphate + Magnesium protoporphyrin + 2 H+ (R03877, EC 6.6.1.1). Catalysed by magnesium chelatase subunit I: M062_15750.
- Heme <=> Heme O. Heme + H2O + trans,trans-Farnesyl diphosphate <=> Heme O + Diphosphate (R07411, EC 2.5.1.141). Catalysed by heme o synthase: M062_00580, M062_07175.
- Heme O <=> Heme A. Heme O + H2O + 2 Acceptor <=> Heme A + 2 Reduced acceptor (R07412, EC 1.17.99.9). Catalysed by heme a synthase: M062_00575.
- Heme <=> Biliverdin-IX-delta. Heme + 3 Reduced acceptor + 3 Oxygen <=> Biliverdin-IX-delta + CO + Fe2+ + 3 Acceptor + 3 H2O (R11816, EC 1.14.99.58). Catalysed by heme oxygenase (biliverdin-IX-beta and delta-forming): M062_03300; heme oxygenase (biliverdin-IX-beta and delta-forming): M062_23125.
- 3-Phospho-D-glycerate <=> 3-Phospho-D-glyceroyl phosphate. ATP + 3-Phospho-D-glycerate <=> ADP + 3-Phospho-D-glyceroyl phosphate (R01512, EC 2.7.2.3). Catalysed by phosphoglycerate kinase: M062_02770.
- 3-Phospho-D-glycerate <=> 3-Phosphonooxypyruvate. 3-Phospho-D-glycerate + NAD+ <=> 3-Phosphonooxypyruvate + NADH + H+ (R01513, EC 1.1.1.95). Catalysed by D-3-phosphoglycerate dehydrogenase / 2-oxoglutarate reductase: M062_01570.
- Glycine <=> Hydrogen cyanide. Glycine + 2 Acceptor <=> Hydrogen cyanide + CO2 + 2 Reduced acceptor (R05704, EC 1.4.99.5). Catalysed by hydrogen cyanide synthase HcnA: M062_11375; hydrogen cyanide synthase HcnB: M062_11380; hydrogen cyanide synthase HcnC: M062_11385.
- L-Serine <=> Pyruvate. L-Serine <=> Pyruvate + Ammonia (R00220, EC 4.3.1.17, 4.3.1.19). Catalysed by L-serine dehydratase: M062_12750, M062_28345; threonine dehydratase: M062_01650, M062_04140, M062_07200.
- L-Serine <=> O-Phospho-L-serine. O-Phospho-L-serine + H2O <=> L-Serine + Orthophosphate (R00582, EC 3.1.3.3). Catalysed by phosphoserine phosphatase: M062_26155; phosphoserine / homoserine phosphotransferase: thrH.
- O-Phospho-L-serine <=> 3-Phosphonooxypyruvate. O-Phospho-L-serine + 2-Oxoglutarate <=> 3-Phosphonooxypyruvate + L-Glutamate (R04173, EC 2.6.1.52). Catalysed by phosphoserine aminotransferase: M062_16915.
- L-Serine <=> L-Cysteine. L-Serine + Hydrogen sulfide <=> L-Cysteine + H2O (R00891, EC 4.2.1.22). Catalysed by cystathionine beta-synthase: M062_02005.
- L-Serine <=> L-Cystathionine. L-Serine + L-Homocysteine <=> L-Cystathionine + H2O (R01290, EC 4.2.1.22). Catalysed by cystathionine beta-synthase: M062_02005.
- L-Cystathionine <=> L-Cysteine. L-Cystathionine + H2O <=> L-Cysteine + Ammonia + 2-Oxobutanoate (R01001, EC 4.4.1.1). Catalysed by cystathionine gamma-lyase: M062_02010.
- L-Homocysteine <=> L-Methionine. 5-Methyltetrahydrofolate + L-Homocysteine <=> Tetrahydrofolate + L-Methionine (R00946, EC 2.1.1.13). Catalysed by 5-methyltetrahydrofolate--homocysteine methyltransferase: metH (M062_09640).
- 2-(2'-Methylthio)ethylmalic acid <=> 3-(2'-Methylthio)ethylmalic acid (R08620, EC 4.2.1.170). Catalysed by 3-isopropylmalate/(R)-2-methylmalate dehydratase large subunit: M062_16680.
- 2-Oxo-5-methylthiopentanoic acid <=> Homomethionine. 2-Oxo-5-methylthiopentanoic acid + L-Amino acid <=> Homomethionine + 2-Oxo acid (R08622, EC 2.6.1.-). Catalysed by branched-chain amino acid aminotransferase: M062_26425.
- L-Homocysteine <=> L-Methionine. 5-Methyltetrahydropteroyltri-L-glutamate + L-Homocysteine <=> Tetrahydropteroyltri-L-glutamate + L-Methionine (R04405, EC 2.1.1.14). Catalysed by 5-methyltetrahydropteroyltriglutamate--homocysteine methyltransferase: M062_10060.
- D-Glycerate <=> 2-Phospho-D-glycerate. D-Glycerate + ATP <=> 2-Phospho-D-glycerate + ADP (R08572, EC 2.7.1.165). Catalysed by glycerate 2-kinase: M062_05730; glycerate 2-kinase: M062_08020.
- 2-Phospho-D-glycerate <=> Phosphoenolpyruvate. 2-Phospho-D-glycerate <=> Phosphoenolpyruvate + H2O (R00658, EC 4.2.1.11). Catalysed by enolase 1/2/3: eno (M062_19235).
- 2-Phospho-D-glycerate <=> 3-Phospho-D-glycerate (R01518, EC 5.4.2.12). Catalysed by 2,3-bisphosphoglycerate-independent phosphoglycerate mutase: M062_27000.
- Ammonia <=> Carbamoyl phosphate. ATP + Ammonia + HCO3- <=> ADP + Carbamoyl phosphate + H2O (R00150, EC 2.7.2.2). Catalysed by carbamate kinase: M062_27280.
- Ammonia <=> L-Glutamine. L-Glutamine + H2O <=> L-Glutamate + Ammonia (R00256, EC 3.5.1.2, 3.5.1.38, 6.3.5.5). Catalysed by glutaminase: M062_08720; carbamoyl-phosphate synthase large subunit: carB; carbamoyl-phosphate synthase small subunit: M062_25085; glutamin-(asparagin-)ase: M062_07255.
- L-Proline <=> (S)-1-Pyrroline-5-carboxylate. L-Proline + NAD+ <=> (S)-1-Pyrroline-5-carboxylate + NADH + H+ (R01248, EC 1.5.1.2). Catalysed by pyrroline-5-carboxylate reductase: M062_01975.
- L-Proline <=> (S)-1-Pyrroline-5-carboxylate. L-Proline + NADP+ <=> (S)-1-Pyrroline-5-carboxylate + NADPH + H+ (R01251, EC 1.5.1.2). Catalysed by pyrroline-5-carboxylate reductase: M062_01975.
- L-Proline <=> (S)-1-Pyrroline-5-carboxylate. L-Proline + Quinone <=> (S)-1-Pyrroline-5-carboxylate + Hydroquinone (R01253, EC 1.5.5.2). Catalysed by RHH-type transcriptional regulator, proline utilization regulon repressor / proline dehydrogenase / delta 1-pyrroline-5-carboxylate dehydrogenase: M062_03800.
- ATP + Glycerol <=> ADP + sn-Glycerol 3-phosphate (R00847, EC 2.7.1.30). Catalysed by glycerol kinase: M062_07960, M062_18955, glpK (M062_18970).
- Links D-Glyceraldehyde and D-Glycerate. D-Glyceraldehyde + NAD+ + H2O <=> D-Glycerate + NADH + H+ (R01752, EC 1.2.1.3). Catalysed by aldehyde dehydrogenase (NAD+): M062_25845.
- Links Triacylglycerol and 1,2-Diacyl-sn-glycerol. Triacylglycerol + H2O <=> 1,2-Diacyl-sn-glycerol + Fatty acid (R02250, EC 3.1.1.3). Catalysed by triacylglycerol lipase: M062_15340, M062_25410.
- CDP-diacylglycerol <=> Phosphatidylserine. CDP-diacylglycerol + L-Serine <=> CMP + Phosphatidylserine (R01800, EC 2.7.8.8). Catalysed by CDP-diacylglycerol---serine O-phosphatidyltransferase: M062_24745.
- Phosphatidylserine <=> Phosphatidylethanolamine. Phosphatidylserine <=> Phosphatidylethanolamine + CO2 (R02055, EC 4.1.1.65). Catalysed by phosphatidylserine decarboxylase: M062_26140.
